One subsystem of Lachnoclostridium_1 (cgj-tang/MAMBO_MCMC_run), a genome-scale metabolic model of an organism or community that the file does not name: 3 reactions and 2 genes.
The model file names no subsystems; reactions are grouped by the subsystem or pathway that their identifiers have in BiGG, VMH, KEGG or MetaCyc, so a group may be only a fragment of its pathway.

1. ammonium-hydroxide:NADP+ oxidoreductase, EC 1.6.6.-, 1.7.1.15, 1.7.1.4
   3 NADH + 5 H+ + Nitrite => 2 H2O + 3 NAD + NH3  (cytosol_0)
   Genes: (kb|g.1050.peg.1112) and unknown genes

2. Carbonic acid hydro-lyase, EC 4.2.1.1
   H+ + H2CO3 <=> H2O + CO2  (cytosol_0)
   Genes: kb|g.1050.peg.999

3. carbamate hydro-lyase, EC 3.5.1.110, 4.2.1.104
   2 H+ + Carbamate <=> CO2 + NH3  (cytosol_0)
   Genes: unknown gene

Genes: kb|g.1050.peg.1112, kb|g.1050.peg.999

Subsystem: Nitrogen metabolism